Nitrotoluene degradation in Thermoproteus uzoniensis (strain 768-20)
Subsystem of Path2Models BMID000000140324, a genome-scale metabolic model of Thermoproteus uzoniensis (strain 768-20). It holds 1 reaction and 15 genes.
The model assigns no subsystems; reactions are grouped by the KEGG pathway of their KEGG reaction, so a group may be only a fragment of its pathway. Arrows are two-way because the pipeline did not curate directions.

- 2,4-Diamino-6-nitrotoluene <=> 2,4-Diamino-6-hydroxylaminotoluene in the intracellular. R08034 (EC 1.12.7.2, 1.12.99.6, 1.2.7.1, 1.2.7.4, 1.2.99.2, 2.1.1.245), encoded by TUZN_RS04750 or TUZN_RS04755 or TUZN_RS04760 or TUZN_RS06980 or TUZN_RS06985 or TUZN_RS06990 or porB or TUZN_RS08320 or TUZN_RS08325 or TUZN_RS08330 or TUZN_RS08335 or TUZN_RS04020 or cutB or TUZN_RS10730 or TUZN_RS10740.

Genes: TUZN_RS04750, TUZN_RS04755, TUZN_RS04760, TUZN_RS06980, TUZN_RS06985, TUZN_RS06990, porB, TUZN_RS08320, TUZN_RS08325, TUZN_RS08330, TUZN_RS08335, TUZN_RS04020, cutB, TUZN_RS10730, TUZN_RS10740